ecoli_k12_genome (kshitijtandon/fisabio-gapseq-workshop): thiamine salvage IV (yeast)
Organism: an organism or community that the file does not name
5 reactions and 3 genes.

reaction | equation | compartment | EC | gene rule | PMID
ATP:4-amino-5-hydroxymethyl-2-methylpyrimidine 5-phosphotransferase | ATP + Toxopyrimidine → H+ + ADP + 4-Amino-5-phosphomethyl-2-methylpyrimidine | cytosol | 2.7.1.49 | NP_416606.1 | -
ATP:4-amino-2-methyl-5-phosphomethylpyrimidine phosphotransferase | H+ + ATP + 4-Amino-5-phosphomethyl-2-methylpyrimidine ⇌ ADP + 4-Amino-2-methyl-5-diphosphomethylpyrimidine | cytosol | 2.7.4.7 | NP_416606.1 | -
2-methyl-4-amino-5-hydroxymethylpyrimidine-diphosphate:4-methyl-5-(2-phosphoethyl)-thiazole 2-methyl-4-aminopyridine-5-methenyltransferase | 4-Methyl-5--2-phosphoethyl-thiazole + 4-Amino-2-methyl-5-diphosphomethylpyrimidine → PPi + Thiamine phosphate | cytosol | 2.5.1.3 | NP_418421.1 | -
thiamine-phosphate diphosphorylase | H+ + 4-Amino-2-methyl-5-diphosphomethylpyrimidine + 2-(2-Carboxy-4-methylthiazol-5-yl)ethyl phosphate → PPi + CO2 + Thiamine phosphate | cytosol | 2.5.1.3 | NP_418421.1 | -
ATP:4-methyl-5-(2-hydroxyethyl)-thiazole 2-phosphotransferase | ATP + 4-Methyl-5--2-hydroxyethyl-thiazole → H+ + ADP + 4-Methyl-5--2-phosphoethyl-thiazole | cytosol | 2.7.1.50 | NP_416607.1 | -

Genes: NP_418421.1, NP_416606.1, NP_416607.1